Cardiolipin Biosynthesis CL(i-13:0/i-17:0/a-25:0/i-16:0) (SMP0058606, PW059531)

Organism: Homo sapiens
Category: Disease

Summary
Cardiolipin (CL) is an important component of the inner mitochondrial membrane where it constitutes about 20% of the total lipid composition. It is essential for the optimal function of numerous enzymes that are involved in mitochondrial energy metabolism. (Wikipedia) Cardiolipin biosynthesis occurs mainly in the mitochondria, but there also exists an alternative synthesis route for CDP-diacylglycerol that takes place in the endoplasmic reticulum. This second route may supplement this pathway. All membrane-localized enzymes are coloured dark green in the image. First, dihydroxyacetone phosphate (or glycerone phosphate) from glycolysis is used by the cytosolic enzyme glycerol-3-phosphate dehydrogenase [NAD(+)] to synthesize sn-glycerol 3-phosphate. Second, the mitochondrial outer membrane enzyme glycerol-3-phosphate acyltransferase esterifies an acyl-group to the sn-1 position of sn-glycerol 3-phosphate to form 1-acyl-sn-glycerol 3-phosphate (lysophosphatidic acid or LPA). Third, the enzyme 1-acyl-sn-glycerol-3-phosphate acyltransferase converts LPA into phosphatidic acid (PA or 1,2-diacyl-sn-glycerol 3-phosphate) by esterifying an acyl-group to the sn-2 position of the glycerol backbone. PA is then transferred to the inner mitochondrial membrane to continue cardiolipin synthesis. Fourth, magnesium-dependent phosphatidate cytidylyltransferase catalyzes the conversion of PA into CDP-diacylglycerol. Fifth, CDP-diacylglycerol--glycerol-3-phosphate 3-phosphatidyltransferase synthesizes phosphatidylglycerophosphate (PGP). Sixth, phosphatidylglycerophosphatase and protein-tyrosine phosphatase dephosphorylates PGP to form phosphatidylglycerol (PG). Last, cardiolipin synthase catalyzes the synthesis of cardiolipin by transferring a phosphatidyl group from a second CDP-diacylglycerol to PG. It requires a divalent metal cation cofactor. Newly synthesized cardiolipins undergo remodeling, a process carried out by the enzyme tafazzin. A mutated tafazzin gene disrupts this post-synthetic remodeling and causes Barth syndrome (BTHS), an X-linked human disease (PMID: 16973164). BTHS patients seem to lack acyl specificity and consequently, many potential cardiolipin species can exist (PMID: 16226238).

Steps
1. NADH + Dihydroxyacetone phosphate + Hydrogen Ion => NAD + Glycerol 3-phosphate; catalysed by Glycerol-3-phosphate dehydrogenase [NAD(+)], cytoplasmic (GPD1)
2. Isotridecanoyl-CoA + Glycerol 3-phosphate => Coenzyme A + LPA(i-13:0/0:0); catalysed by Glycerol-3-phosphate acyltransferase 1, mitochondrial (GPAM)
3. LPA(i-13:0/0:0) + Isoheptadecanoyl-CoA => Coenzyme A + PA(i-13:0/i-17:0); catalysed by 1-acyl-sn-glycerol-3-phosphate acyltransferase epsilon (AGPAT5)
4. Cytidine triphosphate + PA(i-13:0/i-17:0) => CDP-DG(i-13:0/i-17:0) + Pyrophosphate; catalysed by Phosphatidate cytidylyltransferase 2 (CDS2); EC 2.7.7.41
5. CDP-DG(i-13:0/i-17:0) + Glycerol 3-phosphate => Cytidine monophosphate + PGP(i-13:0/i-17:0); catalysed by CDP-diacylglycerol--glycerol-3-phosphate 3-phosphatidyltransferase, mitochondrial (PGS1); EC 2.7.8.5
6. Water + PGP(i-13:0/i-17:0) => PG(i-13:0/i-17:0) + Phosphate; catalysed by Phosphatidylglycerophosphatase and protein-tyrosine phosphatase 1 (PTPMT1)
7. PG(i-13:0/i-17:0) + CDP-DG(a-25:0/i-16:0) => Cytidine monophosphate + CL(i-13:0/i-17:0/a-25:0/i-16:0); catalysed by Cardiolipin synthase (CRLS1)

Linked pathways
Glycolysis via Dihydroxyacetone phosphate

Proteins
Phosphatidate cytidylyltransferase 2 (CDS2, O95674); Cardiolipin synthase (CRLS1, Q9UJA2); CDP-diacylglycerol--glycerol-3-phosphate 3-phosphatidyltransferase, mitochondrial (PGS1, Q32NB8); Glycerol-3-phosphate acyltransferase 1, mitochondrial (GPAM, Q9HCL2); Glycerol-3-phosphate dehydrogenase [NAD(+)], cytoplasmic (GPD1, P21695); Phosphatidylglycerophosphatase and protein-tyrosine phosphatase 1 (PTPMT1, Q8WUK0); 1-acyl-sn-glycerol-3-phosphate acyltransferase epsilon (AGPAT5, Q9NUQ2)

Metabolites
CDP-DG(a-25:0/i-16:0); CDP-DG(i-13:0/i-17:0); CL(i-13:0/i-17:0/a-25:0/i-16:0); Coenzyme A; Cytidine monophosphate; Cytidine triphosphate; Dihydroxyacetone phosphate; Glycerol 3-phosphate; Hydrogen Ion; Isoheptadecanoyl-CoA; Isotridecanoyl-CoA; LPA(i-13:0/0:0); NAD; NADH; PA(i-13:0/i-17:0); PG(i-13:0/i-17:0); PGP(i-13:0/i-17:0); Phosphate; Pyrophosphate; Water

References
PMID 16678169, PMID 21173190, PMID 22409430, PMID 18238778, PMID 16460752, PMID 24549054, PMID 7772607, PMID 14702039, PMID 17974005